Transport in Butyrivibrio fibrisolvens DSM 3071
Subsystem of EMBL GEMs Butyrivibrio fibrisolvens DSM 3071, a genome-scale metabolic model of Butyrivibrio fibrisolvens DSM 3071. It holds 59 reactions and 78 genes.
The model file names no subsystems; reactions are grouped by the subsystem or pathway that their identifiers have in BiGG, VMH, KEGG or MetaCyc, so a group may be only a fragment of its pathway.

- H+ [extracellular space] + 2-Phosphoglycolate [extracellular space] <=> 2-Phosphoglycolate [cytosol] + H+ [cytosol]. 2 Phosphoglycolate transport inout via proton symport, no gene assigned.
- 4-Aminobenzoate [extracellular space] <=> 4-Aminobenzoate [cytosol]. 4 aminobenzoate extracellular to cytosol, no gene assigned.
- L-Arabinose [extracellular space] + H+ [extracellular space] <=> L-Arabinose [cytosol] + H+ [cytosol]. L-arabinose transport via proton symport, encoded by WAA20_RS05085.
- L-Aspartate [extracellular space] + H+ [extracellular space] <=> L-Aspartate [cytosol] + H+ [cytosol]. L aspartate reversible transport via proton symport, no gene assigned.
- ATP [cytosol] + Cadmium [cytosol] + H2O [cytosol] => ADP [cytosol] + H+ [cytosol] + Phosphate [cytosol] + Cadmium [extracellular space]. Cadmium transport out via ABC system (EC 3.6.3.46), encoded by WAA20_RS06795 or WAA20_RS15025.
- Cadmium [cytosol] + H+ [extracellular space] + Potassium [extracellular space] => H+ [cytosol] + Potassium [cytosol] + Cadmium [extracellular space]. Cadminum transport out via antiport, encoded by WAA20_RS00890.
- Citrate [extracellular space] + H+ [extracellular space] + Nickel [extracellular space] => Citrate [cytosol] + H+ [cytosol] + Nickel [cytosol]. Citrate transport in via Ni complex, no gene assigned.
- ATP [cytosol] + H2O [cytosol] + Co2+ [extracellular space] => ADP [cytosol] + Co2+ [cytosol] + H+ [cytosol] + Phosphate [cytosol]. Cobalt transport via ABC system, encoded by (WAA20_RS06890 and WAA20_RS06885) or (WAA20_RS16830 and WAA20_RS16825 and WP_073388470.1).
- ATP [cytosol] + Cu2+ [cytosol] + H2O [cytosol] => ADP [cytosol] + H+ [cytosol] + Phosphate [cytosol] + Cu2+ [extracellular space]. Copper export via ATPase (EC 3.6.3.4), encoded by WAA20_RS06795 or WAA20_RS06785.
- D-Alanine [extracellular space] + H+ [extracellular space] <=> D-Alanine [cytosol] + H+ [cytosol]. D-alanine transport via proton symport, encoded by WAA20_RS20250.
- H+ [extracellular space] + Dextrin [extracellular space] => H+ [cytosol] + Dextrin [cytosol]. Dextrin transport in via proton symport, no gene assigned.
- ATP [cytosol] + H2O [cytosol] + Cys-Gly [extracellular space] => ADP [cytosol] + Cys-Gly [cytosol] + H+ [cytosol] + Phosphate [cytosol]. Dipeptide transport via ABC system  cgly, encoded by WAA20_RS15615 and WAA20_RS15610 and WAA20_RS15605 and WP_073389031.1.
- H+ [extracellular space] + D-Serine [extracellular space] <=> H+ [cytosol] + D-Serine [cytosol]. D-serine transport via proton symport, encoded by WAA20_RS20250.
- ATP [cytosol] + H2O [cytosol] + Fe2+ [extracellular space] => ADP [cytosol] + Fe2+ [cytosol] + H+ [cytosol] + Phosphate [cytosol]. Iron (II) transport via ABC system, encoded by feoB or obgE or era.
- H+ [extracellular space] + Folate [extracellular space] <=> H+ [cytosol] + Folate [cytosol]. Folate transport via proton simport, no gene assigned.
- Formate [extracellular space] + H+ [extracellular space] => Formate [cytosol] + H+ [cytosol]. Formate transport in via proton symport, encoded by WAA20_RS03415.
- Phosphoenolpyruvate [cytosol] + D-Fructose [extracellular space] => D-Fructose 1-phosphate [cytosol] + Pyruvate [cytosol]. D-fructose transport via PEP:Pyr PTS, encoded by WAA20_RS13485 or (WAA20_RS13485 and WAA20_RS13490 and ptsP).
- Fumarate [extracellular space] + H+ [extracellular space] <=> Fumarate [cytosol] + H+ [cytosol]. Fumarate reversible transport via symport, encoded by WAA20_RS06780.
- ATP [cytosol] + H2O [cytosol] + D-Galactose [extracellular space] => ADP [cytosol] + D-Galactose [cytosol] + H+ [cytosol] + Phosphate [cytosol]. D-galactose transport via ABC system (EC 3.6.3.17), encoded by WP_081373683.1 or (WAA20_RS07895 and WAA20_RS13750 and WP_081373683.1) or (WAA20_RS08010 and WAA20_RS08015 and WAA20_RS15755).
- Phosphoenolpyruvate [cytosol] + Galactitol [extracellular space] => Galactitol 1-phosphate [cytosol] + Pyruvate [cytosol]. Galactitol transport via PEP:Pyr PTS, no gene assigned.
- ATP [cytosol] + H2O [cytosol] + D-Glucose [extracellular space] => ADP [cytosol] + D-Glucose [cytosol] + H+ [cytosol] + Phosphate [cytosol]. D-glucose transport via ABC system (EC 3.6.3.17), encoded by WAA20_RS08010 and WAA20_RS08015 and WAA20_RS15755.
- ATP [cytosol] + H2O [cytosol] + L-Glutamine [extracellular space] => ADP [cytosol] + L-Glutamine [cytosol] + H+ [cytosol] + Phosphate [cytosol]. L-glutamine transport via ABC system (EC 3.6.3.21), encoded by (WAA20_RS09850 and WAA20_RS09845 and WAA20_RS09690) or (WAA20_RS01915 and WAA20_RS01910 and WAA20_RS01905 and WAA20_RS01900) or (WAA20_RS09465 and WAA20_RS09460 and WAA20_RS09455 and WAA20_RS01320).
- ATP [cytosol] + H2O [cytosol] + L-Glutamate [extracellular space] => ADP [cytosol] + L-Glutamate [cytosol] + H+ [cytosol] + Phosphate [cytosol]. L-glutamate transport via ABC system (EC 3.6.3.21), encoded by WAA20_RS09670 and WAA20_RS09675.
- L-Glutamate [extracellular space] + H+ [extracellular space] <=> L-Glutamate [cytosol] + H+ [cytosol]. L glutamate transport via proton symport  reversible, encoded by WAA20_RS06780.
- ATP [cytosol] + H2O [cytosol] + Beta-1,3/1,4-glucan (Barley, n=6, Glc beta1->3,4 Glc) [extracellular space] => ADP [cytosol] + H+ [cytosol] + Phosphate [cytosol] + Beta-1,3/1,4-glucan (Barley, n=6, Glc beta1->3,4 Glc) [cytosol]. Glucan transport via ATP transporter, no gene assigned.
- ATP [cytosol] + H2O [cytosol] + Beta-1,3/1,4-glucan (Barley, n=4, Glc beta1->3,4 Glc) [extracellular space] => ADP [cytosol] + H+ [cytosol] + Phosphate [cytosol] + Beta-1,3/1,4-glucan (Barley, n=4, Glc beta1->3,4 Glc) [cytosol]. Glucan transport via ATP transporter, no gene assigned.
- L-Glutamate [extracellular space] + Sodium [extracellular space] => L-Glutamate [cytosol] + Sodium [cytosol]. Na+/glutamate symport, encoded by WAA20_RS06780.
- ATP [cytosol] + H2O [cytosol] + Glycerol 3-phosphate [extracellular space] => ADP [cytosol] + Glycerol 3-phosphate [cytosol] + H+ [cytosol] + Phosphate [cytosol]. Sn-Glycerol 3-phosphate transport via ABC system (EC 3.6.3.20), encoded by (WAA20_RS05715 and WAA20_RS04905 and WP_081373796.1) or (WAA20_RS19010 and WAA20_RS14645 and WAA20_RS00925 and WAA20_RS00690).
- H+ [periplasm] + Hexadecanoate (n-C16:0) [periplasm] => H+ [cytosol] + Hexadecanoate (n-C16:0) [cytosol]. Hexadecanoate transport via proton symport, encoded by WAA20_RS04025.
- Indole 3 acetaldehyde [cytosol] <=> Indole 3 acetaldehyde [extracellular space]. Indoleacetaldehyde transport  extracellular, no gene assigned.
- Potassium [extracellular space] => Potassium [cytosol]. Potassium transport via uniport (facilitated diffusion), encoded by WP_073386406.1.
- ATP [cytosol] + H2O [cytosol] + Laminaribiose [extracellular space] => ADP [cytosol] + H+ [cytosol] + Phosphate [cytosol] + Laminaribiose [cytosol]. Laminoribiose transport via ABC-transporter, encoded by WAA20_RS08010 and WAA20_RS08015 and WAA20_RS15755.
- L-Lactate [cytosol] + Sodium [cytosol] + 2 H+ [extracellular space] + L-Malate [extracellular space] => 2 H+ [cytosol] + L-Malate [cytosol] + L-Lactate [extracellular space] + Sodium [extracellular space]. Malate HNa lactate antiporter, encoded by WAA20_RS04940.
- H+ [extracellular space] + L-Malate [extracellular space] <=> H+ [cytosol] + L-Malate [cytosol]. L malate reversible transport via proton symport, encoded by WAA20_RS06780.
- ATP [cytosol] + H2O [cytosol] + Maltose [extracellular space] => ADP [cytosol] + H+ [cytosol] + Maltose [cytosol] + Phosphate [cytosol]. Maltose transport via ABC system (EC 3.6.3.19), encoded by (WAA20_RS08010 and WAA20_RS08015 and WAA20_RS15755) or (WAA20_RS08010 and WAA20_RS19010 and WAA20_RS03365) or (WAA20_RS19010 and WAA20_RS14645 and WAA20_RS00925 and WAA20_RS00690).
- ATP [cytosol] + H2O [cytosol] + Maltoheptaose [extracellular space] => ADP [cytosol] + H+ [cytosol] + Maltoheptaose [cytosol] + Phosphate [cytosol]. MALTHPabc, no gene assigned.
- ATP [cytosol] + H2O [cytosol] + Maltotriose [extracellular space] => ADP [cytosol] + H+ [cytosol] + Maltotriose [cytosol] + Phosphate [cytosol]. Maltotriose transport via ABC system (EC 3.6.3), encoded by WAA20_RS08010 and WAA20_RS08015 and WAA20_RS15755.
- ATP [cytosol] + H2O [cytosol] + Mannotetraose [extracellular space] => ADP [cytosol] + H+ [cytosol] + Phosphate [cytosol] + Mannotetraose [cytosol]. Mannotetraose transport via ABC transporter, no gene assigned.
- ATP [cytosol] + H2O [cytosol] + Melibiose [extracellular space] => ADP [cytosol] + H+ [cytosol] + Melibiose [cytosol] + Phosphate [cytosol]. Melibiose transport via ABC system (import), encoded by WAA20_RS08010 and WAA20_RS08015 and WAA20_RS15755.
- ATP [cytosol] + H2O [cytosol] + L-Methionine [extracellular space] => ADP [cytosol] + H+ [cytosol] + L-Methionine [cytosol] + Phosphate [cytosol]. L-methionine transport via ABC system, encoded by (WAA20_RS15210 and WAA20_RS15200 and WAA20_RS15205) or (WAA20_RS15210 and WAA20_RS15200 and WAA20_RS14085).
- ATP [cytosol] + H2O [cytosol] + L Methionine S oxide [extracellular space] => ADP [cytosol] + H+ [cytosol] + Phosphate [cytosol] + L Methionine S oxide [cytosol]. L methionine S oxide transport via ABC system, encoded by WAA20_RS15210 and WAA20_RS15200 and WAA20_RS14085.
- Magnesium [extracellular space] => Magnesium [cytosol]. Magnesium transport in/out via permease (no H+), encoded by mgtE or WP_073387364.1.
- ATP [cytosol] + H2O [cytosol] + Methanesulfonate [extracellular space] => ADP [cytosol] + H+ [cytosol] + Methanesulfonate [cytosol] + Phosphate [cytosol]. Methanesulfonate transport via ABC system, encoded by WAA20_RS10220 and WP_073386131.1 and WAA20_RS08735.
- H+ [periplasm] + Undecaprenyl diphosphate galactose-rhamnose-mannose-abequose-acetyl [cytosol] => H+ [cytosol] + Undecaprenyl diphosphate galactose-rhamnose-mannose-abequose-acetyl [periplasm]. O-antigen unit (O5) translocase, no gene assigned.
- Undecaprenyl diphosphate galactose-rhamnose-mannose-abequose-acetyl [periplasm] => Undecaprenyl diphosphate galactose-rhamnose-mannose-abequose-acetyl [extracellular space]. O-antigen unit (O5) translocase, no gene assigned.
- H+ [extracellular space] + Phenylacetic acid [extracellular space] <=> H+ [cytosol] + Phenylacetic acid [cytosol]. PACt2r, no gene assigned.
- 3 Sodium [extracellular space] + Phosphate [extracellular space] => 3 Sodium [cytosol] + Phosphate [cytosol]. Phosphate transport in/out via three Na+ symporter, encoded by WAA20_RS19430.
- ATP [cytosol] + H2O [cytosol] + D-Ribose [extracellular space] => ADP [cytosol] + H+ [cytosol] + Phosphate [cytosol] + D-Ribose [cytosol]. D-ribose transport via ABC system (EC 3.6.3.17), encoded by WAA20_RS05060 and WAA20_RS05055 and WAA20_RS05050 and WAA20_RS05065.
- H+ [extracellular space] + Riboflavin [extracellular space] => H+ [cytosol] + Riboflavin [cytosol]. Riboflavin transport in via proton symport, encoded by WAA20_RS12610.
- 3 H+ [cytosol] + NAD+ [cytosol] + Ferredoxin (reduced form 4:2) [cytosol] => NADH [cytosol] + 2 H+ [extracellular space] + Ferredoxin (oxidized form 4:2) [cytosol]. Ferredoxin:NAD oxidoreductase ( 2 protons traslocation), encoded by rsxC and WAA20_RS13335 and WAA20_RS13330 and rsxE and WP_073390003.1 and WAA20_RS13315.
- H+ [extracellular space] + Sulfate [extracellular space] => H+ [cytosol] + Sulfate [cytosol]. Sulfate transport in via proton symport, encoded by WAA20_RS15265.
- Sulfur [extracellular space] <=> Sulfur [cytosol]. Sulfur diffusion, spontaneous (no gene).
- ATP [cytosol] + H2O [cytosol] + Taurine [extracellular space] => ADP [cytosol] + H+ [cytosol] + Phosphate [cytosol] + Taurine [cytosol]. Taurine transport via ABC system (EC 3.6.3.36), encoded by WAA20_RS10220 and WP_073386131.1 and WAA20_RS08735.
- H+ [extracellular space] + L-Threonine [extracellular space] <=> H+ [cytosol] + L-Threonine [cytosol]. L threonine reversible transport via proton symport, no gene assigned.
- Phosphoenolpyruvate [cytosol] + Trehalose [extracellular space] => Pyruvate [cytosol] + Alpha,alpha'-Trehalose 6-phosphate [cytosol]. Trehalose transport via PEP:Pyr PTS (EC 2.7.1.69), no gene assigned.
- ATP [cytosol] + H2O [cytosol] + Xylotriose [extracellular space] => ADP [cytosol] + H+ [cytosol] + Phosphate [cytosol] + Xylotriose [cytosol]. Xylotriose ABC transport, no gene assigned.
- ATP [cytosol] + H2O [cytosol] + D-Xylose [extracellular space] => ADP [cytosol] + H+ [cytosol] + Phosphate [cytosol] + D-Xylose [cytosol]. D-xylose transport via ABC system, encoded by WAA20_RS18970 and WAA20_RS18980 and WAA20_RS08695.
- ATP [cytosol] + H2O [cytosol] + Xylobiose [extracellular space] => ADP [cytosol] + H+ [cytosol] + Phosphate [cytosol] + Xylobiose [cytosol]. Xylobiose ABC transport, no gene assigned.
- Zinc [cytosol] + H+ [extracellular space] + Potassium [extracellular space] => H+ [cytosol] + Potassium [cytosol] + Zinc [extracellular space]. Zinc transport out via antiport, encoded by WAA20_RS00890.